One subsystem of 1196190.3 (emmamglass/PATHGENN), a genome-scale metabolic model of Listeria monocytogenes serotype 1/2a str. 10-1047: 15 reactions and 14 genes.
The model file names no subsystems; reactions are grouped by the subsystem or pathway that their identifiers have in BiGG, VMH, KEGG or MetaCyc, so a group may be only a fragment of its pathway.
The model names genes by KEGG entries, such as lmo:lmo1336. These are probably homologs, not this organism's own genes.

1. 5-Formyltetrahydrofolate Cyclo-Ligase, EC 6.3.3.2
   5-Formyltetrahydrofolate + ATP → ADP + Phosphate + 5-10-Methenyltetrahydrofolate  (cytosol)
   Genes: lmo:lmo1336 or lki:LKI_09915 or rum:CK1_06990

2. Methenyltetrahydrofolate Cyclohydrolase, EC 3.5.4.9
   H+ + 10-Formyltetrahydrofolate ⇌ 5-10-Methenyltetrahydrofolate + H2O  (cytosol)
   Genes: pbk:Back11_04660 or lmo:lmo1360

3. Methylenetetrahydrofolate Dehydrogenase (Nadp+), EC 1.5.1.5
   NADPH + 5-10-Methenyltetrahydrofolate ⇌ NADP + 5-10-Methylenetetrahydrofolate  (cytosol)
   Genes: pbk:Back11_04660 or lmo:lmo1360

4. 5-Methyltetrahydrofolate:Nad+ Oxidoreductase, EC 1.5.1.20
   NADH + H+ + 5-10-Methylenetetrahydrofolate ⇌ 5-Methyltetrahydrofolate + NAD  (cytosol)
   Genes: bbar:RHAL1_02630

5. 5,10-methylenetetrahydrofolate reductase (FADH)-(NADP), EC 1.5.1.20
   NADPH + H+ + 5-10-Methylenetetrahydrofolate ⇌ NADP + 5-Methyltetrahydrofolate  (cytosol)
   Genes: bbar:RHAL1_02630

6. N2-Formyl-N1-(5-phospho-D-ribosyl)glycinamide formyltransferase, EC 2.1.2.2
   2 H+ + Tetrahydrofolate + N-Formyl-GAR ⇌ H2O + 5-10-Methenyltetrahydrofolate + GAR  (cytosol)
   Genes: lmo:lmo1766

7. RXN-6321, EC 2.1.2.10
   H+ + 5-Formyltetrahydrofolate → H2O + 5-10-Methenyltetrahydrofolate  (cytosol)
   Genes: lmt:LMRG_00798

8. Formate--Tetrahydrofolate Ligase, EC 6.3.4.3
   Formate + ATP + Tetrahydrofolate ⇌ 10-Formyltetrahydrofolate + ADP + Phosphate  (cytosol)
   Genes: lmn:LM5578_2078 or asac:ATHSA_0965

9. 10-Formyltetrahydrofolate:L-methionyl-tRNA N-formyltransferase, EC 2.1.2.9
   L-Methionyl-tRNA + 10-Formyltetrahydrofolate ⇌ N-Formylmethionyl-tRNA + H+ + Tetrahydrofolate  (cytosol)
   Genes: lmn:LM5578_2025 or eat:EAT1b_2867

10. 5,6,7,8-Tetrahydrofolate:Nadp+ Oxidoreductase, EC 1.5.1.3
   Folate + 2 NADPH + 2 H+ ⇌ 2 NADP + Tetrahydrofolate  (cytosol)
   Genes: tpt:Tpet_1150 or lmn:LM5578_2075

11. 5,6,7,8-tetrahydrofolate:NADP+ oxidoreductase, EC 1.5.1.3
   NADP + Tetrahydrofolate ⇌ NADPH + H+ + Dihydrofolate  (cytosol)
   Genes: tpt:Tpet_1150 or lmn:LM5578_2075

12. Dihydrofolate:NAD+ oxidoreductase, EC 1.5.1.3
   Dihydrofolate + NAD ⇌ NADH + H+ + Folate  (cytosol)
   Genes: tpt:Tpet_1150 or lmn:LM5578_2075

13. 5,6,7,8-Tetrahydrofolate:NAD+ oxidoreductase, EC 1.5.1.3
   2 NAD + Tetrahydrofolate ⇌ 2 NADH + 2 H+ + Folate  (cytosol)
   Genes: tpt:Tpet_1150 or lmn:LM5578_2075

14. Dihydrofolate:NADP+ oxidoreductase, EC 1.5.1.3
   NADP + Dihydrofolate ⇌ NADPH + H+ + Folate  (cytosol)
   Genes: tpt:Tpet_1150 or lmn:LM5578_2075

15. 5,6,7,8-Tetrahydrofolate:NAD+ oxidoreductase, EC 1.5.1.3
   NADH + H+ + Dihydrofolate ⇌ NAD + Tetrahydrofolate  (cytosol)
   Genes: tpt:Tpet_1150 or lmn:LM5578_2075

Subsystem: One carbon pool by folate